Pathway: Flagellar assembly - Actinoplanes sp. OR16
KEGG pathway acte02040
Organism: Actinoplanes sp. OR16 (Prokaryotes > Bacteria > Actinomycetota > Actinoplanes)
The steps and any description are KEGG's general ones. This genome's genes are matched to them by orthology.
Only part of this genome's gene assignments is listed here.
Class: Cellular Processes > Cell motility

Genes
* flgB (ACTI_16360): flagellar basal-body rod protein FlgB [K02387]
* ACTI_16370: flagellar basal-body rod protein FlgC [K02388]
* ACTI_16600: flagellar basal-body rod modification protein FlgD [K02389]
* flgE (ACTI_16590): flagellar hook protein FlgE [K02390]
* flgK (ACTI_16300): flagellar hook-associated protein 1 [K02396]
* flgL (ACTI_16290): flagellar hook-associated protein 3 FlgL [K02397]
* flhA (ACTI_16480): flagellar biosynthesis protein FlhA [K02400]
* ACTI_16490: flagellar biosynthesis protein FlhB [K02401]
* ACTI_16320: flagellin [K02406]
* ACTI_16330: flagellar hook-associated protein 2 [K02407]
* ACTI_16380: flagellar hook-basal body complex protein FliE [K02408]
* ACTI_16390: flagellar M-ring protein FliF [K02409]
* ACTI_16400: flagellar motor switch protein FliG [K02410]
* ACTI_16410: flagellar assembly protein FliH [K02411]
* ACTI_16420: flagellum-specific ATP synthase [K02412; EC 7.4.2.8]
* ACTI_16430: flagellar protein FliJ [K02413]
* ACTI_16450: flagellar hook-length control protein FliK [K02414]
* ACTI_16550: flagellar protein FliL [K02415]
* fliM (ACTI_16540): flagellar motor switch protein FliM [K02416]
* ACTI_16530: flagellar motor switch protein FliN [K02417]
* ACTI_16520: flagellar protein FliO/FliZ [K02418]
* ACTI_16510: flagellar biosynthesis protein FliP [K02419]
* fliQ (ACTI_23430): flagellar biosynthesis protein FliQ [K02420]
* fliR (ACTI_16500): flagellar biosynthesis protein FliR [K02421]
* ACTI_16340: flagellar secretion chaperone FliS [K02422]
* ACTI_16570: chemotaxis protein MotA [K02556]
* motB (ACTI_16560): chemotaxis protein MotB [K02557]
